# Phosphatidylethanolamine Biosynthesis PE(18:4(6Z,9Z,12Z,15Z)/18:0) (SMP0150595)

Organism: Bos taurus
Category: Metabolite Pathway / Metabolic
Propagated by homology from SMP0015379

## Summary
Phosphatidylethanolamines (PE) are a class of phospholipids that incorporate a phosphoric acid headgroup into a diacylglycerol backbone. They are the second most abundant phospholipid in eukaryotic cell membranes, and contrary to phosphatidylcholine, it is concentrated with phosphatidylserine in the cell membrane's inner leaflet. In Homo sapiens, there exist two phosphatidylethanolamine biosynthesis pathways. In the visualization, all enzymes that are dark green in colour are membrane-localized. The first pathway synthesizes phosphatidylethanolamine from ethanolamine via the Kennedy pathway. First, the cytosol-localized enzyme choline/ethanolamine kinase catalyzes the conversion of choline into phosphocholine. Second, choline-phosphate cytidylyltransferase, localized to the endoplasmic reticulum membrane, catalyzes the conversion of phosphocholine to CDP-choline. Last, choline/ethanolaminephosphotransferase catalyzes phosphatidylcholine biosynthesis from CDP-choline. It requires either magnesium or manganese ions as cofactors. Phosphatidylethanolamine is also synthesized from phosphatidylserine at the mitochondrial inner membrane by phosphatidylserine decarboxylase. Phosphatidylserine, itself, is synthesized using a base-exchange reaction with phosphatidylcholine. This reaction is catalyzed by phosphatidylserine synthase which is located in the endoplasmic reticulum membrane.

## Proteins
Ethanolamine-phosphate cytidylyltransferase (PCYT2, Q5EA75)

## Metabolites
Adenosine diphosphate; Adenosine triphosphate; Carbon dioxide; CDP-ethanolamine; Choline; Cytidine monophosphate; Cytidine triphosphate; DG(18:4(6Z,9Z,12Z,15Z)/18:0/0:0); Ethanolamine; Hydrogen Ion; L-Serine; O-Phosphoethanolamine; PC(18:4(6Z,9Z,12Z,15Z)/18:0); PE(18:4(6Z,9Z,12Z,15Z)/18:0); Phosphatidylcholine; PS(18:4(6Z,9Z,12Z,15Z)/18:0); Pyrophosphate

## Reactions among these elements
1. Ethanolamine + Adenosine triphosphate => O-Phosphoethanolamine + Adenosine diphosphate + Hydrogen Ion; catalyst: Choline/ethanolamine kinase
2. Cytidine triphosphate + O-Phosphoethanolamine => Pyrophosphate + CDP-ethanolamine; catalyst: Ethanolamine-phosphate cytidylyltransferase (PCYT2)
3. CDP-ethanolamine + DG(18:4(6Z,9Z,12Z,15Z)/18:0/0:0) => Cytidine monophosphate + PE(18:4(6Z,9Z,12Z,15Z)/18:0); catalyst: Choline/ethanolaminephosphotransferase
4. PC(18:4(6Z,9Z,12Z,15Z)/18:0) + L-Serine => Choline + PS(18:4(6Z,9Z,12Z,15Z)/18:0); catalyst: Phosphatidylserine synthase
5. PS(18:4(6Z,9Z,12Z,15Z)/18:0) => PE(18:4(6Z,9Z,12Z,15Z)/18:0) + Carbon dioxide; catalyst: Phosphatidylserine decarboxylase

## References
PMID 19393038, PMID 16305752, PMID 6859873